Genome-scale model of Yarrowia lipolytica W29 (yhong075-sketch/iyali26_gem): Inositol phosphate metabolism
Organism: Yarrowia lipolytica
68 reactions and 33 genes.

1. 4PP-IP5 depyrophosphorylation to IP6, EC 3.6.1.52, 2.7.4.24
   H2O + 4-diphospho-1D-myo-inositol pentakisphosphate <=> phosphate + myo-inositol hexakisphosphate  (cytoplasm)
   Genes: YALI1_B17927g [YALI1B17927g] or COBRAProtein53 [YALI1A04817g]

2. 5-diphosphoinositol-1,2,3,4,6-pentakisphosphate synthase, EC 2.7.4.21, 2.7.-.-
   myo-inositol hexakisphosphate + ATP => 13 H+_p+1 + ADP + 5-diphospho-1D-myo-inositol pentakisphosphate  (cytoplasm)
   Genes: YALI1_F18897g [YALI1F18897g]

3. 5-diphosphoinositol-1,2,3,4,6-pentakisphosphate diphosphohydrolase, EC 3.6.1.52
   H2O + 5-diphospho-1D-myo-inositol pentakisphosphate + 13 H+_p+1 => phosphate + myo-inositol hexakisphosphate  (cytoplasm)
   Genes: COBRAProtein53 [YALI1A04817g]

4. 5PP-IP5 pyrophosphorylation to 4,5-PP2-IP4, EC 2.7.4.24
   13 H+_p+1 + phosphate + 5-diphospho-1D-myo-inositol pentakisphosphate <=> H2O + 4,5-bis(diphospho)-1D-myo-inositol tetrakisphosphate  (cytoplasm)
   Genes: YALI1_B17927g [YALI1B17927g]

5. 5PP-IP5 pyrophosphorylation to 5,6-PP2-IP4, EC 2.7.4.24
   13 H+_p+1 + phosphate + 5-diphospho-1D-myo-inositol pentakisphosphate <=> H2O + 5,6-bis(diphospho)-1D-myo-inositol tetrakisphosphate  (cytoplasm)
   Genes: YALI1_B17927g [YALI1B17927g]

6. diphosphoinositol-1,3,4,6-tetrakisphosphate diphosphohydrolase
   3 H2O + 5,6-bis(diphospho)-1D-myo-inositol tetrakisphosphate => 6 H+_p+1 + 3 phosphate + myo-inositol 1,3,4,5,6-pentakisphosphate  (cytoplasm)
   Genes: COBRAProtein53 [YALI1A04817g]

7. diphosphoinositol-1,3,4,6-tetrakisphosphate synthase, EC 2.7.1.158, 2.7.-.-
   5 H+_p+1 + 2 phosphate + ATP + myo-inositol 1,3,4,5,6-pentakisphosphate => 2 H2O + ADP + 5,6-bis(diphospho)-1D-myo-inositol tetrakisphosphate  (cytoplasm)
   Genes: YALI1_F18897g [YALI1F18897g]

8. myo-inositol 1-phosphatase, EC 3.1.3.25
   H2O + 1D-myo-inositol 1-phosphate + 2 H+_p+1 => phosphate + myo-inositol  (cytoplasm)
   Genes: YALI1_D05440g [YALI1D05440g]

9. 4PP-IP5 pyrophosphorylation to 4,5-PP2-IP4, EC 2.7.-.-
   4-diphospho-1D-myo-inositol pentakisphosphate + ATP => 4,5-bis(diphospho)-1D-myo-inositol tetrakisphosphate + ADP  (cytoplasm)
   Genes: YALI1_F18897g [YALI1F18897g]

10. 6PP-IP5 depyrophosphorylation to IP6, EC 3.6.1.52, 2.7.4.24
   H2O + 6-diphospho-1D-myo-inositol pentakisphosphate => phosphate + myo-inositol hexakisphosphate  (cytoplasm)
   Genes: YALI1_B17927g [YALI1B17927g] or COBRAProtein53 [YALI1A04817g]

11. 6PP-IP5 pyrophosphorylation to 5,6-PP2-IP4, EC 2.7.-.-
   ATP + 6-diphospho-1D-myo-inositol pentakisphosphate => ADP + 5,6-bis(diphospho)-1D-myo-inositol tetrakisphosphate  (cytoplasm)
   Genes: YALI1_F18897g [YALI1F18897g]

12. myo-inositol-1-phosphate synthase, EC 5.5.1.4
   D-glucose 6-phosphate => 1D-myo-inositol 1-phosphate + 2 H+_p+1  (cytoplasm)
   Genes: YALI1_B05798g [YALI1B05798g]

13. phosphatidylinositol 3-kinase, EC 2.7.1.137
   ATP + 1-phosphatidyl-1D-myo-inositol => 1-phosphatidyl-1D-myo-inositol 3-phosphate + ADP + H+_p+1  (vacuolar membrane)
   Genes: YALI1_F13097g [YALI1F13097g] or COBRAProtein584 [YALI1E40076g]

14. 1-phosphatidylinositol-3-phosphate 5-kinase, EC 2.7.1.150
   1-phosphatidyl-1D-myo-inositol 3-phosphate + ATP => 1-phosphatidyl-1D-myo-inositol 3,5-bisphosphate + ADP + H+_p+1  (vacuolar membrane)
   Genes: YALI1_E34425g [YALI1E34425g]

15. PI 3,5-P2 phosphatase
   1-phosphatidyl-1D-myo-inositol 3,5-bisphosphate + H2O => 1-phosphatidyl-1D-myo-inositol 3-phosphate + phosphate  (vacuolar membrane)
   Genes: YALI1_E39248g [YALI1E39248g] and YALI1_B29562g [YALI1B29562g]

16. phosphatidylinositol 4-kinase, EC 2.7.1.67
   ATP + 1-phosphatidyl-1D-myo-inositol => ADP + H+_p+1 + 1-phosphatidyl-1D-myo-inositol 4-phosphate  (vacuolar membrane)
   Genes: COBRAProtein899 [YALI1A02974g]

17. lysoPI acyltransferase, ER membrane
   acyl-CoA + sn-2-acyl-1-lysophosphatidylinositol <=> CoA + 1-phosphatidyl-1D-myo-inositol  (endosomal membrane)
   Genes: YALI1_F04157g [YALI1F04157g]

18. PI 4,5-P2 phospholipase C, EC 3.1.4.11
   H2O + 1-phosphatidyl-1D-myo-inositol 4,5-bisphosphate => H+_p+1 + diglyceride + 1D-myo-inositol 1,4,5-trisphosphate  (cytoplasm)
   Genes: YALI1_C05570g [YALI1C05570g]

19. PI 3-P phosphatase
   H2O + 1-phosphatidyl-1D-myo-inositol 3-phosphate => phosphate + 1-phosphatidyl-1D-myo-inositol  (endosomal membrane)
   Genes: YALI1_D07665g [YALI1D07665g]

20. PI 3-P phosphatase
   H2O + 1-phosphatidyl-1D-myo-inositol 3-phosphate => phosphate + 1-phosphatidyl-1D-myo-inositol  (Golgi membrane)
   Genes: YALI1_D07665g [YALI1D07665g]

21. inositolphosphotransferase, EC 4.6.1.13
   mannosylinositol phosphorylceramide A (C24) [Golgi apparatus] + 1-phosphatidyl-1D-myo-inositol [Golgi membrane] => inositol phosphomannosylinositol phosphoceramide A (C24) [Golgi apparatus] + diglyceride [Golgi membrane]
   Genes: YALI1_E19647g [YALI1E19647g] Closed in the default model.

22. inositolphosphotransferase, EC 4.6.1.13
   mannosylinositol phosphorylceramide A (C26) [Golgi apparatus] + 1-phosphatidyl-1D-myo-inositol [Golgi membrane] => inositol phosphomannosylinositol phosphoceramide A (C26) [Golgi apparatus] + diglyceride [Golgi membrane]
   Genes: YALI1_E19647g [YALI1E19647g] Closed in the default model.

23. inositolphosphotransferase, EC 4.6.1.13
   mannosylinositol phosphorylceramide B' (C24) [Golgi apparatus] + 1-phosphatidyl-1D-myo-inositol [Golgi membrane] => inositol phosphomannosylinositol phosphoceramide B' (C24) [Golgi apparatus] + diglyceride [Golgi membrane]
   Genes: YALI1_E19647g [YALI1E19647g] Closed in the default model.

24. Reaction
   mannosylinositol phosphorylceramide B' (C24) + 1D-myo-inositol 1-phosphate + 2 H+_p+1 <=> inositol phosphomannosylinositol phosphoceramide B' (C24) + H2O  (Golgi apparatus)
   Genes: COBRAProtein990 [YALIUNK3]

25. inositolphosphotransferase, EC 4.6.1.13
   mannosylinositol phosphorylceramide B' (C26) [Golgi apparatus] + 1-phosphatidyl-1D-myo-inositol [Golgi membrane] => inositol phosphomannosylinositol phosphoceramide B' (C26) [Golgi apparatus] + diglyceride [Golgi membrane]
   Genes: YALI1_E19647g [YALI1E19647g] Closed in the default model.

26. inositolphosphotransferase, EC 4.6.1.13
   mannosylinositol phosphorylceramide B (C24) [Golgi apparatus] + 1-phosphatidyl-1D-myo-inositol [Golgi membrane] => inositol phosphomannosylinositol phosphoceramide B (C24) [Golgi apparatus] + diglyceride [Golgi membrane]
   Genes: YALI1_E19647g [YALI1E19647g] Closed in the default model.

27. inositolphosphotransferase, EC 4.6.1.13
   mannosylinositol phosphorylceramide B (C26) [Golgi apparatus] + 1-phosphatidyl-1D-myo-inositol [Golgi membrane] => inositol phosphomannosylinositol phosphoceramide B (C26) [Golgi apparatus] + diglyceride [Golgi membrane]
   Genes: YALI1_E19647g [YALI1E19647g] Closed in the default model.

28. inositolphosphotransferase, EC 4.6.1.13
   mannosylinositol phosphorylceramide C (C24) [Golgi apparatus] + 1-phosphatidyl-1D-myo-inositol [Golgi membrane] => inositol phosphomannosylinositol phosphoceramide C (C24) [Golgi apparatus] + diglyceride [Golgi membrane]
   Genes: YALI1_E19647g [YALI1E19647g] Closed in the default model.

29. inositolphosphotransferase, EC 4.6.1.13
   mannosylinositol phosphorylceramide C (C26) [Golgi apparatus] + 1-phosphatidyl-1D-myo-inositol [Golgi membrane] => inositol phosphomannosylinositol phosphoceramide C (C26) [Golgi apparatus] + diglyceride [Golgi membrane]
   Genes: YALI1_E19647g [YALI1E19647g] Closed in the default model.

30. inositolphosphotransferase, EC 4.6.1.13
   mannosylinositol phosphorylceramide D (C24) [Golgi apparatus] + 1-phosphatidyl-1D-myo-inositol [Golgi membrane] => inositol phosphomannosylinositol phosphoceramide D (C24) [Golgi apparatus] + diglyceride [Golgi membrane]
   Genes: YALI1_E19647g [YALI1E19647g] Closed in the default model.

31. inositolphosphotransferase, EC 4.6.1.13
   mannosylinositol phosphorylceramide D (C26) [Golgi apparatus] + 1-phosphatidyl-1D-myo-inositol [Golgi membrane] => inositol phosphomannosylinositol phosphoceramide D (C26) [Golgi apparatus] + diglyceride [Golgi membrane]
   Genes: YALI1_E19647g [YALI1E19647g] Closed in the default model.

32. IPC synthase, EC 4.6.1.13
   ceramide-2'-(C24) [Golgi apparatus] + 1-phosphatidyl-1D-myo-inositol [Golgi membrane] => diglyceride [Golgi membrane] + inositol-P-ceramide B'-(C24) [Golgi apparatus]
   Genes: YALI1_E19647g [YALI1E19647g] Closed in the default model.

33. IPC synthase, EC 4.6.1.13
   ceramide-2'-(C26) [Golgi apparatus] + 1-phosphatidyl-1D-myo-inositol [Golgi membrane] => diglyceride [Golgi membrane] + inositol-P-ceramide B'-(C26) [Golgi apparatus]
   Genes: YALI1_E19647g [YALI1E19647g] Closed in the default model.

34. IPC synthase, EC 4.6.1.13
   ceramide-3-(C24) [Golgi apparatus] + 1-phosphatidyl-1D-myo-inositol [Golgi membrane] => diglyceride [Golgi membrane] + inositol-P-ceramide C-(C24) [Golgi apparatus]
   Genes: YALI1_E19647g [YALI1E19647g] Closed in the default model.

35. IPC synthase, EC 4.6.1.13
   ceramide-3-(C26) [Golgi apparatus] + 1-phosphatidyl-1D-myo-inositol [Golgi membrane] => diglyceride [Golgi membrane] + inositol-P-ceramide C-(C26) [Golgi apparatus]
   Genes: YALI1_E19647g [YALI1E19647g] Closed in the default model.

36. IPC synthase, EC 4.6.1.13
   ceramide-1-(C24) [Golgi apparatus] + 1-phosphatidyl-1D-myo-inositol [Golgi membrane] => diglyceride [Golgi membrane] + inositol-P-ceramide A-(C24) [Golgi apparatus]
   Genes: YALI1_E19647g [YALI1E19647g] Closed in the default model.

37. IPC synthase, EC 4.6.1.13
   ceramide-1-(C26) [Golgi apparatus] + 1-phosphatidyl-1D-myo-inositol [Golgi membrane] => diglyceride [Golgi membrane] + inositol-P-ceramide A-(C26) [Golgi apparatus]
   Genes: YALI1_E19647g [YALI1E19647g] Closed in the default model.

38. IPC synthase, EC 4.6.1.13
   ceramide-2-(C24) [Golgi apparatus] + 1-phosphatidyl-1D-myo-inositol [Golgi membrane] => diglyceride [Golgi membrane] + inositol-P-ceramide B-(C24) [Golgi apparatus]
   Genes: YALI1_E19647g [YALI1E19647g] Closed in the default model.

39. IPC synthase, EC 4.6.1.13
   ceramide-2-(C26) [Golgi apparatus] + 1-phosphatidyl-1D-myo-inositol [Golgi membrane] => diglyceride [Golgi membrane] + inositol-P-ceramide B-(C26) [Golgi apparatus]
   Genes: YALI1_E19647g [YALI1E19647g] Closed in the default model.

40. IPC synthase, EC 4.6.1.13
   ceramide-4-(C24) [Golgi apparatus] + 1-phosphatidyl-1D-myo-inositol [Golgi membrane] => diglyceride [Golgi membrane] + inositol-P-ceramide D-(C24) [Golgi apparatus]
   Genes: YALI1_E19647g [YALI1E19647g] Closed in the default model.

41. IPC synthase, EC 4.6.1.13
   ceramide-4-(C26) [Golgi apparatus] + 1-phosphatidyl-1D-myo-inositol [Golgi membrane] => diglyceride [Golgi membrane] + inositol-P-ceramide D-(C26) [Golgi apparatus]
   Genes: YALI1_E19647g [YALI1E19647g] Closed in the default model.

42. phosphatidylinositol 4-kinase, EC 2.7.1.67
   ATP + 1-phosphatidyl-1D-myo-inositol => H+_p+1 + ADP + 1-phosphatidyl-1D-myo-inositol 4-phosphate  (Golgi membrane)
   Genes: YALI1_B03719g [YALI1B03719g] or YALI1_E18242g [YALI1E18242g]

43. PI 4-P phosphatase
   H2O + 1-phosphatidyl-1D-myo-inositol 4-phosphate => phosphate + 1-phosphatidyl-1D-myo-inositol  (Golgi membrane)
   Genes: YALI1_D07665g [YALI1D07665g]

44. PI 3,5-P2 phosphatase, EC 3.1.3.36
   H2O + 1-phosphatidyl-1D-myo-inositol 3,5-bisphosphate => phosphate + 1-phosphatidyl-1D-myo-inositol 3-phosphate  (cytoplasm)
   Genes: YALI1_D08205g [YALI1D08205g]

45. PI 3-P phosphatase, EC 3.1.3.36
   H2O + 1-phosphatidyl-1D-myo-inositol 3-phosphate => phosphate + 1-phosphatidyl-1D-myo-inositol  (cytoplasm)
   Genes: YALI1_D08205g [YALI1D08205g] or COBRAProtein918 [YALI1E28097g]

46. 1-Phosphatidyl-D-myo-inositol inositolphosphohydrolase, EC 4.6.1.13, 3.1.4.11, 3.1.4.3
   100 H2O + 1-phosphatidyl-1D-myo-inositol => 100 H+_p+1 + 100 1D-myo-inositol 1-phosphate + 1,2-Diacyl-sn-glycerol  (cytoplasm)
   Genes: YALI1_D13510g [YALI1D13510g]

47. PI 4,5-P2 phosphatase, EC 3.1.3.36
   H2O + 1-phosphatidyl-1D-myo-inositol 4,5-bisphosphate => phosphate + 1-phosphatidyl-1D-myo-inositol 4-phosphate  (cytoplasm)
   Genes: YALI1_D08205g [YALI1D08205g]

48. PI 4-P phosphatase, EC 3.1.3.36
   H2O + 1-phosphatidyl-1D-myo-inositol 4-phosphate => phosphate + 1-phosphatidyl-1D-myo-inositol  (cytoplasm)
   Genes: YALI1_D08205g [YALI1D08205g]

49. PI 4,5-P2 phosphatase
   H2O + 1-phosphatidyl-1D-myo-inositol 4,5-bisphosphate => phosphate + 1-phosphatidyl-1D-myo-inositol 4-phosphate  (endosomal membrane)
   Genes: YALI1_F16045g [YALI1F16045g]

50. PI 4-P phosphatase
   H2O + 1-phosphatidyl-1D-myo-inositol 4-phosphate => phosphate + 1-phosphatidyl-1D-myo-inositol  (endosomal membrane)
   Genes: YALI1_D07665g [YALI1D07665g]

51. phosphatidylinositol 4-kinase, EC 2.7.1.67
   ATP + 1-phosphatidyl-1D-myo-inositol => H+_p+1 + ADP + 1-phosphatidyl-1D-myo-inositol 4-phosphate  (nucleus)
   Genes: YALI1_B03719g [YALI1B03719g]

52. phosphatidylinositol-4-phosphate 5-kinase, EC 2.7.1.68
   ATP + 1-phosphatidyl-1D-myo-inositol 4-phosphate => H+_p+1 + ADP + 1-phosphatidyl-1D-myo-inositol 4,5-bisphosphate  (nucleus)
   Genes: YALI1_F30903g [YALI1F30903g]

53. PI 4,5-P2 phospholipase C, EC 3.1.4.11
   H2O + 1-phosphatidyl-1D-myo-inositol 4,5-bisphosphate => H+_p+1 + 1D-myo-inositol 1,4,5-trisphosphate + diglyceride  (nucleus)
   Genes: YALI1_C05570g [YALI1C05570g]

54. inositol-1,3,4,5,6-pentakisphosphate 2-kinase, EC 2.7.1.158
   ATP + H+_p+1 + myo-inositol 1,3,4,5,6-pentakisphosphate => ADP + myo-inositol hexakisphosphate  (nucleus)
   Genes: COBRAProtein446 [YALI1E08530g]

55. inositol-1,3,4,5-triphosphate 6-kinase, nucleus, EC 2.7.-.-
   ATP + H+_p+1 + 1D-myo-inositol 1,3,4,5-tetrakisphosphate => myo-inositol 1,3,4,5,6-pentakisphosphate + ADP  (nucleus)
   Genes: YALI1_B14978g [YALI1B14978g]

56. inositol-1,4,5,6- tetrakisphosphate 3-kinase, nucleus, EC 2.7.1.151, 2.7.-.-
   ATP + H+_p+1 + 1D-myo-inositol 1,4,5,6-tetrakisphosphate => myo-inositol 1,3,4,5,6-pentakisphosphate + ADP  (nucleus)
   Genes: YALI1_B14978g [YALI1B14978g]

57. inositol-1,4,5-triphosphate 6-kinase, nucleus, EC 2.7.1.151, 2.7.-.-
   ATP + 1D-myo-inositol 1,4,5-trisphosphate => 8 H+_p+1 + ADP + 1D-myo-inositol 1,4,5,6-tetrakisphosphate  (nucleus)
   Genes: YALI1_B14978g [YALI1B14978g]

58. inositol-1,4,5-trisphosphate 3-kinase, nucleus, EC 2.7.1.127, 2.7.-.-
   ATP + 1D-myo-inositol 1,4,5-trisphosphate => 8 H+_p+1 + ADP + 1D-myo-inositol 1,3,4,5-tetrakisphosphate  (nucleus)
   Genes: YALI1_B14978g [YALI1B14978g]

59. Reaction, EC 3.1.1.5
   sn-glycero-3-phosphocholine + fatty acid => 1-acylglycerophosphocholine  (extracellular)
   Genes: YALI1_F25649g [YALI1F25649g] or YALI1_F18979g [YALI1F18979g] or YALI1_E19263g [YALI1E19263g] or YALI1_D10495g [YALI1D10495g] or COBRAProtein910 [YALI1B02733g]

60. Reaction
   GDP-alpha-D-mannose + inositol-P-ceramide B' (C24) <=> mannosylinositol phosphorylceramide B' (C24)  (Golgi apparatus)
   Genes: COBRAProtein989 [YALIUNK4]

61. 1-phosphatidylinositol-3-phosphate 5-kinase, EC 2.7.1.150, 2.7.1.68
   1-phosphatidyl-1D-myo-inositol 3-phosphate + ATP => 1-phosphatidyl-1D-myo-inositol 3,5-bisphosphate + ADP + H+_p+1  (endosome)
   Genes: YALI1_F30903g [YALI1F30903g]

62. PI 3,5-P2 phosphatase, EC 3.1.3.36
   1-phosphatidyl-1D-myo-inositol 3,5-bisphosphate + H2O => 1-phosphatidyl-1D-myo-inositol 3-phosphate + phosphate  (endosome)
   Genes: YALI1_D08205g [YALI1D08205g]

63. PI 3-P phosphatase, EC 3.1.3.36
   1-phosphatidyl-1D-myo-inositol 3-phosphate + H2O => phosphate + 1-phosphatidyl-1D-myo-inositol  (endosome)
   Genes: YALI1_D08205g [YALI1D08205g]

64. phosphatidylinositol 4-kinase, EC 2.7.1.67
   ATP + 1-phosphatidyl-1D-myo-inositol => ADP + H+_p+1 + 1-phosphatidyl-1D-myo-inositol 4-phosphate  (endosome)
   Genes: YALI1_E33150g [YALI1E33150g] or COBRAProtein899 [YALI1A02974g]

65. phosphatidylinositol-4-phosphate 5-kinase, EC 2.7.1.68
   ATP + 1-phosphatidyl-1D-myo-inositol 4-phosphate => ADP + H+_p+1 + 1-phosphatidyl-1D-myo-inositol 4,5-bisphosphate  (endosome)
   Genes: YALI1_F30903g [YALI1F30903g]

66. PI 4,5-P2 phosphatase, EC 3.1.3.36
   H2O + 1-phosphatidyl-1D-myo-inositol 4,5-bisphosphate => phosphate + 1-phosphatidyl-1D-myo-inositol 4-phosphate  (endosome)
   Genes: YALI1_D08205g [YALI1D08205g]

67. PI 4-P phosphatase, EC 3.1.3.36
   H2O + 1-phosphatidyl-1D-myo-inositol 4-phosphate => phosphate + 1-phosphatidyl-1D-myo-inositol  (endosome)
   Genes: YALI1_D08205g [YALI1D08205g]

68. PI phospholipase B, EC 3.1.1.5
   H2O + 1-phosphatidyl-1D-myo-inositol => H+_p+1 + fatty acid + 1-acylglycerophosphoinositol  (endosome)
   Genes: YALI1_E19263g [YALI1E19263g] or YALI1_D10495g [YALI1D10495g] or COBRAProtein910 [YALI1B02733g] or COBRAProtein913 [YALI1E26513g]